One subsystem of Microcystis_aeruginosa_NIES-843_net_KBase_model (jackmeersman/ComputationalBiologyResearch), a genome-scale metabolic model of Microcystis aeruginosa: 34 reactions and 37 genes.
The model file names no subsystems; reactions are grouped by the subsystem or pathway that their identifiers have in BiGG, VMH, KEGG or MetaCyc, so a group may be only a fragment of its pathway.

1. ATP:CMP phosphotransferase, EC 2.7.4.14, 2.7.4.25
   ATP + CMP + H+ ⇌ ADP + CDP  (cytosol_0)
   Genes: kb|g.1551.peg.4866

2. 2'-Deoxycytidine diphosphate:oxidized-thioredoxin 2'-oxidoreductase, EC 1.17.4.1
   CDP + trdrd → H2O + dCDP + trdox  (cytosol_0)
   Genes: ((kb|g.1551.peg.3783 or kb|g.1551.peg.3333)) or ((kb|g.1551.peg.3762))

3. ATP dCDP phosphotransferase, EC 2.7.4.6
   ATP + dCDP ⇌ ADP + dCTP  (cytosol_0)
   Genes: kb|g.1551.peg.4333

4. dCTP aminohydrolase (dUMP-forming), EC 3.5.4.30
   2 H2O + dCTP ⇌ PPi + NH3 + H+ + dUMP  (cytosol_0)
   Genes: kb|g.1551.peg.2904

5. ATP dUMP phosphotransferase, EC 2.7.4.4, 2.7.4.9
   ATP + H+ + dUMP ⇌ ADP + dUDP  (cytosol_0)
   Genes: kb|g.1551.peg.938

6. ATP dUDP phosphotransferase, EC 2.7.4.6
   ATP + dUDP ⇌ ADP + dUTP  (cytosol_0)
   Genes: kb|g.1551.peg.4333

7. dUTP nucleotidohydrolase, EC 3.6.1.19, 3.6.1.23
   H2O + dUTP → PPi + 2 H+ + dUMP  (cytosol_0)
   Genes: kb|g.1551.peg.5159

8. 2 Deoxyuridine 5 monophosphate phosphohydrolase, EC 3.1.3.5
   H2O + dUMP → Phosphate + Deoxyuridine  (cytosol_0)
   Genes: kb|g.1551.peg.4949

9. 5,10-Methylenetetrahydrofolate:dUMP C-methyltransferase, EC 2.1.1.45
   5-10-Methylenetetrahydrofolate + dUMP → dTMP + Dihydrofolate  (cytosol_0)
   Genes: kb|g.1551.peg.3875

10. ATP:dTMP phosphotransferase, EC 2.7.4.12, 2.7.4.13, 2.7.4.9
   ATP + H+ + dTMP ⇌ ADP + dTDP  (cytosol_0)
   Genes: kb|g.1551.peg.3717

11. ATP dTDP phosphotransferase, EC 2.7.4.6
   ATP + dTDP ⇌ ADP + TTP  (cytosol_0)
   Genes: kb|g.1551.peg.4333

12. ATP dCMP phosphotransferase, EC 2.7.4.14, 2.7.4.25
   ATP + H+ + dCMP ⇌ ADP + dCDP  (cytosol_0)
   Genes: kb|g.1551.peg.4866

13. NADPH oxidized thioredoxin oxidoreductase, EC 1.6.4.5, 1.8.1.9
   NADPH + H+ + trdox ⇌ NADP + trdrd  (cytosol_0)
   Genes: kb|g.1551.peg.4912

14. 2 Deoxyuridine 5 diphosphate oxidized thioredoxin 2 oxidoreductase, EC 1.17.4.1
   UDP + trdrd → H2O + dUDP + trdox  (cytosol_0)
   Genes: ((kb|g.1551.peg.3783 or kb|g.1551.peg.3333)) or ((kb|g.1551.peg.3762))

15. ATP CDP phosphotransferase, EC 2.7.4.6
   ATP + CDP ⇌ ADP + CTP  (cytosol_0)
   Genes: kb|g.1551.peg.4333

16. UTP:ammonia ligase(ADP-forming), EC 6.3.4.2
   ATP + NH3 + UTP ⇌ ADP + Phosphate + CTP + 2 H+  (cytosol_0)
   Genes: ((kb|g.1551.peg.333)) or ((kb|g.1551.peg.1733))

17. Cytosine aminohydrolase, EC 3.5.4.1
   H2O + H+ + Cytosine → NH3 + Uracil  (cytosol_0)
   Genes: kb|g.1551.peg.4919

18. uracil hydro lyase adding D ribose 5 phosphatepseudouridine 5 phosphate forming, EC 3.2.-.-, 4.2.1.70
   Uracil + ribose-5-phosphate → H2O + Pseudouridine 5'-phosphate  (cytosol_0)
   Genes: ((kb|g.1551.peg.4199) and (kb|g.1551.peg.1428)) or ((kb|g.1551.peg.4052) and (kb|g.1551.peg.1094) and (kb|g.1551.peg.487) and (kb|g.1551.peg.2789))

19. UMP diphosphate phospho alpha D ribosyltransferase, EC 2.4.2.9
   Uracil + PRPP → PPi + H+ + UMP  (cytosol_0)
   Genes: (kb|g.1551.peg.3373) and (kb|g.1551.peg.1753 or kb|g.1551.peg.1416 or kb|g.1551.peg.3373)

20. ATP UMP phosphotransferase, EC 2.7.4.14, 2.7.4.22, 2.7.4.4
   ATP + H+ + UMP ⇌ ADP + UDP  (cytosol_0)
   Genes: ((kb|g.1551.peg.4642)) or ((kb|g.1551.peg.938))

21. Uridine phosphate alpha D ribosyltransferase, EC 2.4.2.2, 2.4.2.3
   Phosphate + Uridine ⇌ Uracil + Ribose 1-phosphate  (cytosol_0)
   Genes: kb|g.1551.peg.200

22. Orotidine 5 phosphate diphosphate phospho alpha D ribosyl transferase, EC 2.4.2.10
   PRPP + Orotate → PPi + H+ + Orotidylic acid  (cytosol_0)
   Genes: ((kb|g.1551.peg.1962 or kb|g.1551.peg.4424)) or ((kb|g.1551.peg.800))

23. orotidine 5 phosphate carboxy lyase UMP forming, EC 4.1.1.23
   H+ + Orotidylic acid → CO2 + UMP  (cytosol_0)
   Genes: kb|g.1551.peg.1962 or kb|g.1551.peg.2300

24. (S)-Dihydroorotate amidohydrolase, EC 3.5.2.3
   H2O + S-Dihydroorotate ⇌ H+ + N-Carbamoyl-L-aspartate  (cytosol_0)
   Genes: kb|g.1551.peg.5734 or kb|g.1551.peg.958

25. ITP:cytidine 5'-phosphotransferase, EC 2.7.1.48
   ITP + Cytidine ⇌ CMP + H+ + IDP  (cytosol_0)
   Genes: kb|g.1551.peg.4866

26. 5-Methylcytosine aminohydrolase, EC 3.5.4.1
   H2O + H+ + 5-Methylcytosine → NH3 + Thymine  (cytosol_0)
   Genes: kb|g.1551.peg.4919

27. hydrogen carbonate L glutamine amido ligase ADP forming carbamate phosphorylating, EC 6.3.5.5
   H2O + 2 ATP + L-Glutamine + H2CO3 → 2 ADP + Phosphate + L-Glutamate + 2 H+ + Carbamoylphosphate  (cytosol_0)
   Genes: (kb|g.1551.peg.3781) and (kb|g.1551.peg.1104)

28. Carbamoyl-phosphate:L-aspartate carbamoyltransferase, EC 2.1.3.2
   L-Aspartate + Carbamoylphosphate → Phosphate + H+ + N-Carbamoyl-L-aspartate  (cytosol_0)
   Genes: kb|g.1551.peg.3970

29. Deoxycytidine aminohydrolase, EC 3.5.4.14, 3.5.4.5
   H2O + H+ + Deoxycytidine → NH3 + Deoxyuridine  (cytosol_0)
   Genes: ((kb|g.1551.peg.2904)) or ((kb|g.1551.peg.3404))

30. 5,6-Dihydrouracil amidohydrolase, EC 3.5.2.2
   H2O + Hydrouracil → H+ + 3-Ureidopropanoate  (cytosol_0)
   Genes: kb|g.1551.peg.560

31. Cytidine aminohydrolase, EC 3.5.4.5
   H2O + H+ + Cytidine → NH3 + Uridine  (cytosol_0)
   Genes: ((kb|g.1551.peg.2904)) or ((kb|g.1551.peg.3404))

32. 5,6-Dihydrothymine amidohydrolase, EC 3.5.2.2
   H2O + Dihydrothymine → H+ + 3-Ureidoisobutyrate  (cytosol_0)
   Genes: kb|g.1551.peg.560

33. ATP UDP phosphotransferase, EC 2.7.4.6
   ATP + UDP ⇌ ADP + UTP  (cytosol_0)
   Genes: kb|g.1551.peg.4333

34. UTP L glutamine amido ligase ADP forming, EC 6.3.4.2
   H2O + ATP + L-Glutamine + UTP → ADP + Phosphate + L-Glutamate + CTP + 2 H+  (cytosol_0)
   Genes: ((kb|g.1551.peg.333)) or ((kb|g.1551.peg.1733))

Genes: kb|g.1551.peg.4866, kb|g.1551.peg.4333, kb|g.1551.peg.1962, kb|g.1551.peg.2300, kb|g.1551.peg.4919, kb|g.1551.peg.4424, kb|g.1551.peg.800, kb|g.1551.peg.5734, kb|g.1551.peg.958, kb|g.1551.peg.4199, kb|g.1551.peg.1428, kb|g.1551.peg.4052, kb|g.1551.peg.1094, kb|g.1551.peg.487, kb|g.1551.peg.2789, kb|g.1551.peg.3373, kb|g.1551.peg.1753, kb|g.1551.peg.1416, kb|g.1551.peg.333, kb|g.1551.peg.1733, kb|g.1551.peg.3970, kb|g.1551.peg.3781, kb|g.1551.peg.1104, kb|g.1551.peg.2904, kb|g.1551.peg.200, kb|g.1551.peg.938, kb|g.1551.peg.3404, kb|g.1551.peg.560, kb|g.1551.peg.3783, kb|g.1551.peg.3333, kb|g.1551.peg.3762, kb|g.1551.peg.4949, kb|g.1551.peg.4642, kb|g.1551.peg.5159, kb|g.1551.peg.3717, kb|g.1551.peg.4912, kb|g.1551.peg.3875

Subsystem: Pyrimidine metabolism